methionine salvage I (bacteria and plants) in Arabidopsis thaliana
Subsystem of ARA (lmarmiesse/TIMViz), a genome-scale metabolic model of Arabidopsis thaliana. It holds 8 reactions and 10 genes.

- L-methionine + 2-Oxo-carboxylates <-> 2-oxo-4-methylthiobutanoate + Amino-Acids-20 in the cytosol. R15-RXN (EC 2.6.1.88), encoded by unknown genes.
- 5-methylthioribulose-1-phosphate -> H2O + 5-(methylthio)-2,3-dioxopentyl phosphate in the cytosol. R145-RXN (EC 4.2.1.109), encoded by GQT-515 or GQT-514.
- 5-(methylthio)-2,3-dioxopentyl phosphate -> H+ + 2-hydroxy-5-(methylthio)-3-oxopent-1-enyl phosphate in the cytosol. R82-RXN (EC 5.3.2.5), encoded by AT5G53850.
- H2O + 2-hydroxy-5-(methylthio)-3-oxopent-1-enyl phosphate -> 1,2-dihydroxy-5-(methylthio)pent-1-en-3-one + pI in the cytosol. R83-RXN (EC 3.1.3.87), encoded by AT5G53850.
- oxygen + 1,2-dihydroxy-5-(methylthio)pent-1-en-3-one -> formate + H+ + 2-oxo-4-methylthiobutanoate in the cytosol. R147-RXN (EC 1.13.11.54), encoded by unknown gene.
- H2O + S-methyl-5'-thioadenosine -> S-methyl-5-thio-D-ribose + adenine in the cytosol. METHYLTHIOADENOSINE-NUCLEOSIDASE-RXN (EC 3.2.2.16), encoded by AT4G34840 or MTN1.
- S-methyl-5-thio-D-ribose + ATP -> H+ + ADP + S-methyl-5-thio-α-D-ribose 1-phosphate in the cytosol. 5-METHYLTHIORIBOSE-KINASE-RXN (EC 2.7.1.100), encoded by MTK.
- S-methyl-5-thio-α-D-ribose 1-phosphate -> 5-methylthioribulose-1-phosphate in the cytosol. 5.3.1.23-RXN, encoded by AT2G05830 or GQT-1652 or GQT-1651 or GQT-1650.

Genes: GQT-515, GQT-514, AT4G34840, MTN1, AT5G53850, MTK, AT2G05830, GQT-1652, GQT-1651, GQT-1650